EMBL GEMs Streptomyces gilvigriseus MUSC 26: Aromatic Acid Breakdown
Organism: Streptomyces gilvigriseus MUSC 26
3 reactions and 2 genes.
The model file names no subsystems; reactions are grouped by the subsystem or pathway that their identifiers have in BiGG, VMH, KEGG or MetaCyc, so a group may be only a fragment of its pathway.

reaction | equation | compartment | EC | gene rule | PMID
HPA permease | H+ [periplasm] + 3 Hydroxyphenylacetic acid [periplasm] -> H+ [cytosol] + 3 Hydroxyphenylacetic acid [cytosol] | several | - | WP_071657782.1 | -
HPA monooxygenase | H+ + NADH + O2 + 3 Hydroxyphenylacetic acid -> H2O + NAD+ + 3-4-Dihydroxyphenylacetate | cytosol | 1.14.14.9 | - | -
Phenylacetic acid transport via outer membrane porin | Phenylacetic acid [extracellular space] <-> Phenylacetic acid [periplasm] | several | - | WP_079170423.1 | -